Urea cycle in Shigella dysenteriae 155 74
Subsystem of AGORA2 Shigella dysenteriae 155 74, a genome-scale metabolic model of Shigella dysenteriae 155 74, version 2.01. It holds 7 reactions and 10 genes.

1. N-acetylglutamate synthase (ACGS), EC 2.3.1.1
   Acetyl-CoA + L-glutamate => N-acetyl-L-glutamate(2-) + CoA + H+  (cytosol)
   Genes: 766142.3.3304_1.peg

2. Acetylornithine deacetylase, reversible (ACODAr), EC 3.5.1.14, 3.5.1.16
   N(2)-acetyl-L-ornithine + H2O <=> Acetate + Ornithine  (cytosol)
   Genes: 766142.3.3092_14.peg or 766142.3.3976_10.peg or 766142.3.4057.peg or 766142.3.510_14.peg

3. ornithine carbamoyltransferase (OCBT), EC 2.1.3.3
   Carbamoyl phosphate + Ornithine <=> L-citrulline + H+ + phosphate  (cytosol)
   Genes: 766142.3.5252_21.peg

4. Ornithine Decarboxylase (ORNDC), EC 4.1.1.17
   H+ + Ornithine => CO2 + Putrescine  (cytosol)
   Genes: SD15574_RS0125575 or SD15574_RS17885

5. Spermidine Synthase (SPMS), EC 2.5.1.16
   S-Adenosylmethioninamine + Putrescine => 5-Methylthioadenosine + H+ + Spermidine  (cytosol)
   Genes: SD15574_RS21160

6. N-acetyl-g-glutamyl-phosphate reductase (AGPR), EC 1.2.1.38
   2-acetamido-5-oxopentanoate + NADP+ + phosphate <=> N-acetyl-L-gamma-glutamyl phosphate(3-) + H+ + NADPH  (cytosol)
   Genes: 766142.3.4440_5.peg

7. L-Glutamate 5-Semialdehyde Dehydratase (Spontaneous) (G5SADs)
   L-Glutamate 5-semialdehyde => 1-Pyrroline-5-carboxylate + H2O + H+  (cytosol)

Genes: 766142.3.3304_1.peg, 766142.3.3092_14.peg, 766142.3.3976_10.peg, 766142.3.4057.peg, 766142.3.510_14.peg, 766142.3.4440_5.peg, 766142.3.5252_21.peg, SD15574_RS0125575, SD15574_RS17885, SD15574_RS21160